Path2Models BMID000000140326: Pyruvate metabolism
Organism: Kosmotoga olearia (strain TBF 19.5.1)
34 reactions and 50 genes.
The model assigns no subsystems; reactions are grouped by the KEGG pathway of their KEGG reaction, so a group may be only a fragment of its pathway. Arrows are two-way because the pipeline did not curate directions.

reaction | equation | compartment | EC | gene rule | PMID
(S)-malate hydro-lyase (fumarate-forming) | H2O + fumarate(2-) ⇌ (S)-malate | intracellular | 4.2.1.2 | Kole_2093 or Kole_2094 or MetaCyc_GHRV_415_MONOMER | -
(S)-malate:NAD+ oxidoreductase (decarboxylating) | NAD(+) + (S)-malate ⇌ NADH(2-) + CO(2) + pyruvate | intracellular | 1.1.1.38, 1.1.1.39, 1.1.1.40, 4.1.1.3 | Kole_0487 or MetaCyc_GHRV_503_MONOMER or MetaCyc_GHRV_504_MONOMER | -
ATP:oxaloacetate carboxy-lyase (transphosphorylating;phosphoenolpyruvate-forming) | CO(2) + ADP + phosphoenolpyruvate ⇌ ATP + oxaloacetate | intracellular | 4.1.1.49 | Kole_0847 or MetaCyc_GHRV_869_MONOMER | -
oxaloacetate carboxy-lyase (pyruvate-forming) | H(+) + oxaloacetate ⇌ CO(2) + pyruvate | intracellular | 1.1.1.38, 1.1.1.40, 4.1.1.-, 4.1.1.3 | Kole_1395 or Kole_1742 | -
pyruvate:ferredoxin 2-oxidoreductase (CoA-acetylating) | H(+) + CO(2) + reduced ferredoxin + acetyl-CoA(4-) ⇌ CoA + oxidized ferredoxin + pyruvate | intracellular | 1.2.7.-, 1.2.7.1 | Kole_0379 or Kole_0380 or Kole_0381 or Kole_0382 or Kole_1390 or MetaCyc_GHRV_329_MONOMER or MetaCyc_GHRV_395_MONOMER or MetaCyc_GHRV_396_MONOMER or MetaCyc_GHRV_2190_MONOMER or MetaCyc_GHRV_2212_MONOMER | -
(S)-Lactate:NAD+ oxidoreductase | H(+) + NADH(2-) + pyruvate ⇌ (S)-lactate + NAD(+) | intracellular | 1.1.1.27 | Kole_0912 or MetaCyc_GHRV_503_MONOMER or MetaCyc_GHRV_934_MONOMER | -
(S)-Lactate:ferricytochrome-c 2-oxidoreductase | 2 H(+) + pyruvate + 2 ferrocytochrome c ⇌ (S)-lactate + 2 ferricytochrome c | intracellular | 1.1.2.3 | Kole_0912 | -
(S)-Lactate:oxaloacetate oxidoreductase | pyruvate + (S)-malate ⇌ (S)-lactate + oxaloacetate | intracellular | 1.1.99.7 | Kole_0912 | -
(S)-lactaldehyde:NAD+ oxidoreductase | H2O + (S)-lactaldehyde + NAD(+) ⇌ 2 H(+) + NADH(2-) + (S)-lactate | intracellular | 1.2.1.-, 1.2.1.21, 1.2.1.22 | MetaCyc_GHRV_1035_MONOMER | -
enzyme N6-(dihydrolipoyl)lysine:NAD+ oxidoreductase | H(+) + NADH(2-) + Enzyme N6-(lipoyl)lysine ⇌ dihydrolipoylprotein + NAD(+) | intracellular | 1.8.1.4 | Kole_1390 or Kole_0319 or Kole_0320 or Kole_1740 or Kole_1741 or Kole_2136 or Kole_2137 or Kole_2158 or Kole_2159 or Kole_2160 or Kole_2161 or Kole_0379 or Kole_0380 or Kole_0381 or Kole_0382 | -
acetyl-CoA:enzyme N6-(dihydrolipoyl)lysine S-acetyltransferase | dihydrolipoylprotein + acetyl-CoA(4-) ⇌ CoA + [Dihydrolipoyllysine-residue acetyltransferase] S-acetyldihydrolipoyllysine | intracellular | 2.3.1.12 | Kole_1390 or Kole_0379 or Kole_0380 or Kole_0381 or Kole_0382 | -
R03270 | H(+) + [Dihydrolipoyllysine-residue acetyltransferase] S-acetyldihydrolipoyllysine + Thiamine diphosphate ⇌ 2-Hydroxyethyl-ThPP + Enzyme N6-(lipoyl)lysine | intracellular | 1.2.4.1 | Kole_1390 or Kole_0379 or Kole_0380 or Kole_0381 or Kole_0382 | -
pyruvate:thiamin diphosphate acetaldehydetransferase (decarboxylating) | H(+) + H(+) + pyruvate + Thiamine diphosphate ⇌ CO(2) + 2-Hydroxyethyl-ThPP | intracellular | 1.2.4.1, 2.2.1.6, 4.1.1.1 | Kole_1390 or Kole_0379 or Kole_0380 or Kole_0381 or Kole_0382 | -
phosphate:oxaloacetate carboxy-lyase (adding phosphate;phosphoenolpyruvate-forming) | H(+) + oxaloacetate + phosphate ⇌ CO(2) + H2O + phosphoenolpyruvate | intracellular | 4.1.1.31 | Kole_0847 | -
GTP:oxaloacetate carboxy-lyase (adding GTP;phosphoenolpyruvate-forming) | H(+) + oxaloacetate + GTP ⇌ CO(2) + GDP(2-) + phosphoenolpyruvate | intracellular | 4.1.1.32 | Kole_0847 | -
ITP:oxaloacetate carboxy-lyase (adding ITP; phosphoenolpyruvate-forming) | H(+) + CO(2) + phosphoenolpyruvate + IDP ⇌ ITP(3-) + oxaloacetate | intracellular | 4.1.1.32, 4.1.1.49 | Kole_0847 | -
Pyruvate:carbon-dioxide ligase (ADP-forming) | pyruvate + ATP + bicarbonate ⇌ H(+) + oxaloacetate + ADP + phosphate | intracellular | 6.4.1.1 | Kole_1395 or Kole_1742 | -
(S)-malate:NADP+ oxidoreductase | H(+) + oxaloacetate + NADPH ⇌ NADP(+) + (S)-malate | intracellular | 1.1.1.299, 1.1.1.82 | MetaCyc_GHRV_503_MONOMER | -
(S)-Malate:NADP+ oxidoreductase(oxaloacetate-decarboxylating) | CO(2) + pyruvate + NADPH ⇌ NADP(+) + (S)-malate | intracellular | 1.1.1.38, 1.1.1.39, 1.1.1.40, 4.1.1.3 | MetaCyc_GHRV_503_MONOMER | -
(S)-malate:NAD+ oxidoreductase | H(+) + NADH(2-) + oxaloacetate ⇌ NAD(+) + (S)-malate | intracellular | 1.1.1.299, 1.1.1.37, 1.1.1.38 | MetaCyc_GHRV_955_MONOMER | -
(R)-Lactate:NAD+ oxidoreductase | H(+) + NADH(2-) + pyruvate ⇌ (R)-lactate + NAD(+) | intracellular | 1.1.1.28 | MetaCyc_GHRV_2223_MONOMER | -
acetaldehyde:NAD+ oxidoreductase (CoA-acetylating) | H(+) + NADH(2-) + acetyl-CoA(4-) ⇌ CoA + acetaldehyde + NAD(+) | intracellular | 1.2.1.10 | - | -
ATP:pyruvate 2-O-phosphotransferase | pyruvate + ATP ⇌ H(+) + ADP + phosphoenolpyruvate | intracellular | 2.7.1.40 | Kole_0918 or Kole_1625 or Kole_0896 or MetaCyc_GHRV_940_MONOMER or MetaCyc_GHRV_1664_MONOMER | -
ATP:pyruvate,phosphate phosphotransferase | pyruvate + ATP + phosphate ⇌ H(+) + diphosphate(3-) + AMP + phosphoenolpyruvate | intracellular | 2.7.9.1 | Kole_1743 or MetaCyc_GHRV_1787_MONOMER | -
NTP:pyruvate O2-phosphotransferase | pyruvate + ribonucleoside triphosphate ⇌ ribonucleoside diphosphate + phosphoenolpyruvate | intracellular | 2.7.1.40 | Kole_0918 or Kole_1625 | -
ATP:pyruvate,water phosphotransferase | H2O + pyruvate + ATP ⇌ 2 H(+) + AMP + phosphoenolpyruvate + phosphate | intracellular | 2.7.9.2 | Kole_0918 or Kole_1625 or MetaCyc_GHRV_1787_MONOMER | -
diphosphate:acetate phosphotransferase | acetyl phosphate(2-) + phosphate ⇌ diphosphate(3-) + acetate | intracellular | 2.7.2.12 | Kole_1651 | -
ATP:acetate phosphotransferase | acetyl phosphate(2-) + ADP ⇌ acetate + ATP | intracellular | 2.7.2.1, 2.7.2.15 | Kole_1651 or MetaCyc_GHRV_1695_MONOMER | -
Acetyl phosphate phosphohydrolase | H2O + acetyl phosphate(2-) ⇌ H(+) + acetate + phosphate | intracellular | 3.6.1.7 | Kole_0583 | -
Acetate:CoA ligase (ADP-forming) | CoA + acetate + ATP ⇌ acetyl-CoA(4-) + ADP + phosphate | intracellular | 6.2.1.13 | MetaCyc_GHRV_1147_MONOMER | -
Acetyl-CoA:acetyl-CoA C-acetyltransferase | CoA + acetoacetyl-CoA(4-) ⇌ 2 acetyl-CoA(4-) | intracellular | 2.3.1.16, 2.3.1.9 | Kole_0598 | -
acetyl-CoA:phosphate acetyltransferase | CoA + acetyl phosphate(2-) ⇌ acetyl-CoA(4-) + phosphate | intracellular | 2.3.1.8 | Kole_0239 or MetaCyc_GHRV_2218_MONOMER | -
Acetyl-CoA:formate C-acetyltransferase | CoA + pyruvate ⇌ acetyl-CoA(4-) + formate | intracellular | 1.97.1.4, 2.3.1.54 | Kole_0379 or Kole_0380 or Kole_0381 or Kole_0382 or Kole_1390 | -
acetyl-CoA:3-methyl-2-oxobutanoate C-acetyltransferase (thioester-hydrolysing, carboxymethyl-forming) | H2O + acetyl-CoA(4-) + 3-methyl-2-oxobutanoate ⇌ H(+) + CoA + (2S)-2-isopropylmalate(2-) | intracellular | 2.3.3.13, 4.1.3.12 | MetaCyc_GHRV_1423_MONOMER | -

Genes: Kole_0912, MetaCyc_GHRV_503_MONOMER, MetaCyc_GHRV_934_MONOMER, Kole_0918, Kole_1625, Kole_0896, MetaCyc_GHRV_940_MONOMER, MetaCyc_GHRV_1664_MONOMER, Kole_1390, Kole_0319, Kole_0320, Kole_1740, Kole_1741, Kole_2136, Kole_2137, Kole_2158, Kole_2159, Kole_2160, Kole_2161, Kole_0379, Kole_0380, Kole_0381, Kole_0382, Kole_0847, MetaCyc_GHRV_869_MONOMER, MetaCyc_GHRV_329_MONOMER, MetaCyc_GHRV_395_MONOMER, MetaCyc_GHRV_396_MONOMER, MetaCyc_GHRV_2190_MONOMER, MetaCyc_GHRV_2212_MONOMER, Kole_2093, Kole_2094, MetaCyc_GHRV_415_MONOMER, Kole_0598, Kole_0239, MetaCyc_GHRV_2218_MONOMER, Kole_1651, MetaCyc_GHRV_1695_MONOMER, Kole_1743, MetaCyc_GHRV_1787_MONOMER, Kole_1395, Kole_1742, Kole_0487, MetaCyc_GHRV_504_MONOMER, Kole_0583, MetaCyc_GHRV_2223_MONOMER, MetaCyc_GHRV_1035_MONOMER, MetaCyc_GHRV_1423_MONOMER, MetaCyc_GHRV_955_MONOMER, MetaCyc_GHRV_1147_MONOMER